Lysine degradation in Yarrowia lipolytica CLIB122
Subsystem of Genome-scale model of Yarrowia lipolytica (Halion1/dFBA-Y.lipo), a genome-scale metabolic model of Yarrowia lipolytica CLIB122. It holds 3 reactions and 3 genes.

1. 2-oxoadipate dehydrogenase (yli0051), EC 1.3.8.6
   NAD_C21H27N7O14P2 + coenzyme A_C21H36N7O16P3S + 2-oxoadipic acid_C6H6O5 → NADH_C21H29N7O14P2 + carbon dioxide_CO2 + glutaryl-CoA_C26H42N7O19P3S  (mitochondrion)
   Genes: YALI0F23749g

2. crotonyl-CoA hydratase (yli0054), EC 4.2.1.17
   H2O_H2O + crotonoyl-CoA_C25H40N7O17P3S ⇌ (S)-3-hydroxybutanoyl-CoA_C25H42N7O18P3S  (mitochondrion)
   Genes: YALI0B10406g

3. (S)-3-Hydroxybutanoyl-CoA oxidoreductase (yli0055), EC 1.1.1.35
   NAD_C21H27N7O14P2 + (S)-3-hydroxybutanoyl-CoA_C25H42N7O18P3S → H+_p+1 + NADH_C21H29N7O14P2 + acetoacetyl-CoA_C25H40N7O18P3S  (mitochondrion)
   Genes: YALI0C08811g